Porphyrin and chlorophyll metabolism in Metamycoplasma hominis
Subsystem of 2098.79 (emmamglass/PATHGENN), a genome-scale metabolic model of Metamycoplasma hominis. It holds 3 reactions and 4 genes.
The model file names no subsystems; reactions are grouped by the subsystem or pathway that their identifiers have in BiGG, VMH, KEGG or MetaCyc, so a group may be only a fragment of its pathway.
Gene identifiers with a prefix, such as fpr:FP2_02770, appear to be sequence matches in KEGG and can belong to other species.

reaction | equation | compartment | EC | gene rule | PMID
rxn07587_c: S-Adenosyl-L-Methionine:Cobalt-Precorrin-5B (C1)-Methyltransferase | Cobalt-precorrin 5B + S-Adenosyl-L-methionine <-> Cobalt-precorrin 6 + S-Adenosyl-homocysteine + H+ | cytosol | 2.1.1.195 | fpr:FP2_02770 or pth:PTH_0951 | -
rxn35413_c: Uroporphyrinogen Methyltransferase | UroporphyrinogenIII + 2 S-Adenosyl-L-methionine <-> Precorrin 2 + 2 S-Adenosyl-homocysteine + H+ | cytosol | 2.1.1.107 | sulf:CAP31_12750 | -
rxn37661_c: Anaerobic Cobalt Chelatase | Co2+ + Sirohydrochlorin <-> Cobalt-precorrin 2 + 2 H+ | cytosol | 4.99.1.3 | kal:KALB_1452 | -

Genes: fpr:FP2_02770, pth:PTH_0951, sulf:CAP31_12750, kal:KALB_1452